Pentose and glucuronate interconversions in Hafnia alvei FB1
Subsystem of AGORA2 Hafnia alvei FB1, a genome-scale metabolic model of Hafnia alvei FB1, version 2.01. It holds 16 reactions and 18 genes.
Reactions are grouped by the subsystem they have in other AGORA2 strains.

- D-ribulose 5-phosphate(2-) <-> D-Arabinose 5-phosphate in the cytoplasm. arabinose-5-phosphate isomerase (EC 5.3.1.13), encoded by AT03_RS18925. MetaNetX MNXR300.
- D-Altronate -> 2-Dehydro-3-deoxy-D-gluconate + Water in the cytoplasm. altronate hydrolase (EC 4.2.1.7), encoded by AT03_RS04130. MetaNetX MNXR686.
- 2-Dehydro-3-deoxy-D-gluconate + ATP -> 2-Dehydro-3-deoxy-D-gluconate 6-phosphate + ADP + proton in the cytoplasm. 2-dehydro-3-deoxygluconokinase (EC 2.7.1.178, 2.7.1.45), encoded by AT03_RS21165.
- L-arabinose <-> L-Ribulose in the cytoplasm. L-arabinose isomerase (EC 5.3.1.4), encoded by AT03_RS11305. MetaNetX MNXR5440.
- D-glucuronate <-> D-Fructuronate in the cytoplasm. glucuronate isomerase (D-glucuronate) (EC 5.3.1.12), encoded by AT03_RS04140. MetaNetX MNXR2849.
- D-Mannonate + Nicotinamide adenine dinucleotide <-> D-Fructuronate + proton + Nicotinamide adenine dinucleotide - reduced in the cytoplasm. Mannonate oxidoreductase (EC 1.1.1.57), encoded by AT03_RS07660 or AT03_RS16160. MetaNetX MNXR3421.
- D-Galacturonate <-> D-Tagaturonate in the cytoplasm. glucuronate isomerase (D-galacturonate) (EC 5.3.1.12), encoded by AT03_RS04140. MetaNetX MNXR84894.
- D-Altronate + Nicotinamide adenine dinucleotide <-> proton + Nicotinamide adenine dinucleotide - reduced + D-Tagaturonate in the cytoplasm. tagaturonate reductase (EC 1.1.1.58), encoded by AT03_RS04135. MetaNetX MNXR4977.
- 3-keto-L-gulonate-6-phosphate + proton -> Carbon dioxide + L-Xylulose 5-phosphate in the cytoplasm. 3-keto-L-gulonate 6-phosphate decarboxylase (EC 4.1.1.85), encoded by AT03_RS20710. MetaNetX MNXR3177.
- L-Ribulose 5-phosphate <-> L-Xylulose 5-phosphate in the cytoplasm. L-ribulose-5-phosphate 3-epimerase, encoded by AT03_RS20715. MetaNetX MNXR5347.
- D-Mannonate -> 2-Dehydro-3-deoxy-D-gluconate + Water in the cytoplasm. D-mannonate hydrolyase (EC 4.2.1.8), encoded by AT03_RS07665. MetaNetX MNXR3617.
- L-Ribulose 5-phosphate <-> D-xylulose 5-phosphate(2-) in the cytoplasm. L-ribulose-phosphate 4-epimerase (EC 5.1.3.4), encoded by AT03_RS05585 or AT03_RS20720 or AT03_RS12875 or AT03_RS19155. MetaNetX MNXR4588.
- ATP + L-xylulose <-> ADP + proton + L-Xylulose 1-phosphate in the cytoplasm. Rhamnulokinase (EC 2.7.1.5), encoded by AT03_RS06325. MetaNetX MNXR73818.
- aldehydo-D-xylose <-> D-xylulose in the cytoplasm. xylose isomerase (EC 5.3.1.5), encoded by AT03_RS00290. MetaNetX MNXR93714.
- 3-dehydro-L-gulonate + Nicotinamide adenine dinucleotide phosphate <-> (4R,5S)-4,5,6-trihydroxy-2,3-dioxohexanoate + proton + Nicotinamide adenine dinucleotide phosphate - reduced in the cytoplasm. 3-Dehydro-L-gulonate:NAD+ 2-oxidoreductase (EC 1.1.1.130), encoded by AT03_RS19190. MetaNetX MNXR5409.
- (4R,5S)-4,5,6-trihydroxy-2,3-dioxohexanoate + proton + Nicotinamide adenine dinucleotide - reduced -> 3-dehydro-L-gulonate + Nicotinamide adenine dinucleotide in the cytoplasm. 2,3 dioxo-L-gulonate reductase (EC 1.1.1.-), encoded by AT03_RS19190. MetaNetX MNXR1722.

Genes: AT03_RS19190, AT03_RS18925, AT03_RS04130, AT03_RS11305, AT03_RS21165, AT03_RS04140, AT03_RS20710, AT03_RS07660, AT03_RS16160, AT03_RS07665, AT03_RS20715, AT03_RS05585, AT03_RS20720, AT03_RS12875, AT03_RS19155, AT03_RS06325, AT03_RS04135, AT03_RS00290